Cardiolipin Biosynthesis CL(13:0/a-17:0/20:0/i-22:0) (SMP0196800)

Organism: Homo sapiens
Category: Metabolite Pathway / Metabolic

Summary:
Cardiolipin (CL) is an important component of the inner mitochondrial membrane where it constitutes about 20% of the total lipid composition. It is essential for the optimal function of numerous enzymes that are involved in mitochondrial energy metabolism (Wikipedia). Cardiolipin biosynthesis occurs mainly in the mitochondria, but there also exists an alternative synthesis route for CDP-diacylglycerol that takes place in the endoplasmic reticulum. This second route may supplement this pathway. All membrane-localized enzymes are coloured dark green in the image. First, dihydroxyacetone phosphate (or glycerone phosphate) from glycolysis is used by the cytosolic enzyme glycerol-3-phosphate dehydrogenase [NAD(+)] to synthesize sn-glycerol 3-phosphate. Second, the mitochondrial outer membrane enzyme glycerol-3-phosphate acyltransferase esterifies an acyl-group to the sn-1 position of sn-glycerol 3-phosphate to form 1-acyl-sn-glycerol 3-phosphate (lysophosphatidic acid or LPA). Third, the enzyme 1-acyl-sn-glycerol-3-phosphate acyltransferase converts LPA into phosphatidic acid (PA or 1,2-diacyl-sn-glycerol 3-phosphate) by esterifying an acyl-group to the sn-2 position of the glycerol backbone. PA is then transferred to the inner mitochondrial membrane to continue cardiolipin synthesis. Fourth, magnesium-dependent phosphatidate cytidylyltransferase catalyzes the conversion of PA into CDP-diacylglycerol. Fifth, CDP-diacylglycerol--glycerol-3-phosphate 3-phosphatidyltransferase synthesizes phosphatidylglycerophosphate (PGP). Sixth, phosphatidylglycerophosphatase and protein-tyrosine phosphatase dephosphorylates PGP to form phosphatidylglycerol (PG). Last, cardiolipin synthase catalyzes the synthesis of cardiolipin by transferring a phosphatidyl group from a second CDP-diacylglycerol to PG. It requires a divalent metal cation cofactor.

References:
PMID 16678169, PMID 21173190, PMID 22409430, PMID 18238778, PMID 16460752, PMID 24549054, PMID 7772607, PMID 14702039, PMID 17974005